# Biosynthesis of secondary metabolites - Chryseoglobus sp. 28M-23 (part 2 of 2)
KEGG pathway chre01110
Organism: Chryseoglobus sp. 28M-23 (Prokaryotes > Bacteria > Actinomycetota > Microcella)
Genes are placed on KEGG's reference pathway by orthology. The organism may not use every step.
Only part of this genome's gene assignments is listed here.

Further reactions
  Acetyl-CoA <=> Malonyl-CoA. ATP + Acetyl-CoA + HCO3- <=> ADP + Orthophosphate + Malonyl-CoA (R00742, EC 6.4.1.2). Catalysed by acetyl-CoA/propionyl-CoA/long-chain acyl-CoA carboxylase, biotin carboxylase, biotin carboxyl carrier protein: IE160_10155.
  Acetaldehyde <=> Acetate. Acetaldehyde + NAD+ + H2O <=> Acetate + NADH + H+ (R00710, EC 1.2.1.3). Catalysed by aldehyde dehydrogenase (NAD+): IE160_05240.
  Acetate <=> Acetyl-CoA. ATP + Acetate + CoA <=> AMP + Diphosphate + Acetyl-CoA (R00235, EC 6.2.1.1). Catalysed by acetyl-CoA synthetase: acs (IE160_01615).
  Propanoyl-CoA + Acetyl-CoA <=> 2-Methylacetoacetyl-CoA. Propanoyl-CoA + Acetyl-CoA <=> CoA + 2-Methylacetoacetyl-CoA (R00927, EC 2.3.1.16). Catalysed by acetyl-CoA acyltransferase: IE160_05815.
  cis-beta-D-Glucosyl-2-hydroxycinnamate <=> cis-2-Hydroxycinnamate. cis-beta-D-Glucosyl-2-hydroxycinnamate + H2O <=> cis-2-Hydroxycinnamate + D-Glucose (R04998, EC 3.2.1.21). Catalysed by beta-glucosidase: IE160_02005; beta-glucosidase: IE160_00620, IE160_10820.
  Malonyl-CoA <=> Dodecanoyl-[acyl-carrier protein]. Malonyl-CoA + Acetyl-CoA <=> Dodecanoyl-[acyl-carrier protein] (R11671). Catalysed by 3-oxoacyl-[acyl-carrier protein] reductase: IE160_00210, fabG (IE160_06425), IE160_06665; [acyl-carrier-protein] S-malonyltransferase: IE160_05570.
  L-Aspartate <=> Oxaloacetate. L-Aspartate + 2-Oxoglutarate <=> Oxaloacetate + L-Glutamate (R00355, EC 2.6.1.1). Catalysed by aspartate aminotransferase: IE160_10975.
  Pyruvate <=> Phosphoenolpyruvate. ATP + Pyruvate <=> ADP + Phosphoenolpyruvate (R00200, EC 2.7.1.40). Catalysed by pyruvate kinase: pyk (IE160_06230).
  Pyruvate <=> Acetyl-CoA. Pyruvate + CoA + NAD+ <=> Acetyl-CoA + CO2 + NADH + H+ (R00209, EC 1.2.1.104). Catalysed by pyruvate dehydrogenase E1 component: aceE (IE160_05580); dihydrolipoyl dehydrogenase: lpdA; pyruvate dehydrogenase E2 component (dihydrolipoyllysine-residue acetyltransferase): sucB (IE160_05710), IE160_10415.
  Oxaloacetate <=> Phosphoenolpyruvate. GTP + Oxaloacetate <=> GDP + Phosphoenolpyruvate + CO2 (R00431, EC 4.1.1.32). Catalysed by phosphoenolpyruvate carboxykinase (GTP): IE160_04400.
  Oxaloacetate <=> Phosphoenolpyruvate. ITP + Oxaloacetate <=> IDP + Phosphoenolpyruvate + CO2 (R00726, EC 4.1.1.32). Catalysed by phosphoenolpyruvate carboxykinase (GTP): IE160_04400.
  L-Tyrosine <=> 3-(4-Hydroxyphenyl)pyruvate. L-Tyrosine + 2-Oxoglutarate <=> 3-(4-Hydroxyphenyl)pyruvate + L-Glutamate (R00734, EC 2.6.1.1, 2.6.1.9). Catalysed by aspartate aminotransferase: IE160_10975; histidinol-phosphate aminotransferase: IE160_07710, IE160_12285.
  Isopentenyl diphosphate + Geranyl diphosphate <=> 2-cis,6-trans-Farnesyl diphosphate. Geranyl diphosphate + Isopentenyl diphosphate <=> 2-cis,6-trans-Farnesyl diphosphate + Diphosphate (R08528, EC 2.5.1.68). Catalysed by short-chain Z-isoprenyl diphosphate synthase: IE160_02845.
  Dimethylallyl diphosphate <=> tRNA containing 6-isopentenyladenosine. Dimethylallyl diphosphate + tRNA adenine <=> Diphosphate + tRNA containing 6-isopentenyladenosine (R01122, EC 2.5.1.75). Catalysed by tRNA dimethylallyltransferase: miaA (IE160_07740).
  Dimethylallyl diphosphate <=> 1-Hydroxy-2-methyl-2-butenyl 4-diphosphate. Dimethylallyl diphosphate + 2 Oxidized ferredoxin + H2O <=> 1-Hydroxy-2-methyl-2-butenyl 4-diphosphate + 2 Reduced ferredoxin + 2 H+ (R08210, EC 1.17.7.4). Catalysed by 4-hydroxy-3-methylbut-2-en-1-yl diphosphate reductase: IE160_02905.
  L-Valine <=> 3-Methyl-2-oxobutanoic acid. L-Valine + H2O + NAD+ <=> 3-Methyl-2-oxobutanoic acid + Ammonia + NADH + H+ (R01434, EC 1.4.1.9). Catalysed by leucine dehydrogenase: IE160_02085.
  L-Isoleucine <=> (S)-3-Methyl-2-oxopentanoic acid. L-Isoleucine + NAD+ + H2O <=> (S)-3-Methyl-2-oxopentanoic acid + Ammonia + NADH + H+ (R02196, EC 1.4.1.9). Catalysed by leucine dehydrogenase: IE160_02085.
  2-Oxoglutarate <=> Succinyl-CoA. 2-Oxoglutarate + CoA + NAD+ <=> Succinyl-CoA + CO2 + NADH + H+ (R08549, EC 1.2.1.105). Catalysed by dihydrolipoyl dehydrogenase: lpdA; multifunctional 2-oxoglutarate metabolism enzyme: IE160_04235.
  L-Glutamate <=> 2-Oxoglutarate. 2 L-Glutamate + NADP+ <=> L-Glutamine + 2-Oxoglutarate + NADPH + H+ (R00114, EC 1.4.1.13). Catalysed by glutamate synthase (NADPH) large chain: gltB (IE160_06220); glutamate synthase (NADPH) small chain: IE160_06225.
  L-Glutamate <=> L-Glutamyl 5-phosphate. ATP + L-Glutamate <=> ADP + L-Glutamyl 5-phosphate (R00239, EC 2.7.2.11). Catalysed by glutamate 5-kinase: proB (IE160_08200).
  L-Glutamate <=> N-Acetyl-L-glutamate. Acetyl-CoA + L-Glutamate <=> CoA + N-Acetyl-L-glutamate (R00259, EC 2.3.1.1). Catalysed by amino-acid N-acetyltransferase: IE160_11415; glutamate N-acetyltransferase / amino-acid N-acetyltransferase: argJ (IE160_07625).
  N-Acetyl-L-glutamate <=> N-Acetyl-L-glutamate 5-phosphate. ATP + N-Acetyl-L-glutamate <=> ADP + N-Acetyl-L-glutamate 5-phosphate (R02649, EC 2.7.2.8). Catalysed by acetylglutamate kinase: argB (IE160_07620).
  Uroporphyrinogen I <=> Coproporphyrinogen I. Uroporphyrinogen I <=> Coproporphyrinogen I + 4 CO2 (R04972, EC 4.1.1.37). Catalysed by uroporphyrinogen decarboxylase: hemE.
  Coproporphyrinogen III <=> Coproporphyrin III. Coproporphyrinogen III + 3 Oxygen <=> Coproporphyrin III + 3 Hydrogen peroxide (R04178, EC 1.3.3.15). Catalysed by protoporphyrinogen/coproporphyrinogen III oxidase: IE160_00265.
  Heme <=> Heme O. Heme + H2O + trans,trans-Farnesyl diphosphate <=> Heme O + Diphosphate (R07411, EC 2.5.1.141). Catalysed by heme o synthase: IE160_06365.
  Heme O <=> Heme A. Heme O + H2O + 2 Acceptor <=> Heme A + 2 Reduced acceptor (R07412, EC 1.17.99.9). Catalysed by heme a synthase: IE160_06370.
  Heme <=> Biliverdin. Heme + 6 Reduced ferredoxin + 3 Oxygen + 6 H+ <=> Biliverdin + Fe2+ + CO + 6 Oxidized ferredoxin + 3 H2O (R11579, EC 1.14.15.20). Catalysed by heme oxygenase (biliverdin-producing, ferredoxin): IE160_01725.
  3-Phospho-D-glycerate <=> 3-Phospho-D-glyceroyl phosphate. ATP + 3-Phospho-D-glycerate <=> ADP + 3-Phospho-D-glyceroyl phosphate (R01512, EC 2.7.2.3). Catalysed by phosphoglycerate kinase: IE160_06315.
  3-Phospho-D-glycerate <=> 3-Phosphonooxypyruvate. 3-Phospho-D-glycerate + NAD+ <=> 3-Phosphonooxypyruvate + NADH + H+ (R01513, EC 1.1.1.95). Catalysed by D-3-phosphoglycerate dehydrogenase / 2-oxoglutarate reductase: IE160_03625.
  L-Serine <=> Pyruvate. L-Serine <=> Pyruvate + Ammonia (R00220, EC 4.3.1.19). Catalysed by threonine dehydratase: IE160_02820.
  L-Serine <=> O-Phospho-L-serine. O-Phospho-L-serine + H2O <=> L-Serine + Orthophosphate (R00582, EC 3.1.3.3). Catalysed by phosphoserine phosphatase: serB (IE160_06430).
  O-Phospho-L-serine <=> 3-Phosphonooxypyruvate. O-Phospho-L-serine + 2-Oxoglutarate <=> 3-Phosphonooxypyruvate + L-Glutamate (R04173, EC 2.6.1.52). Catalysed by phosphoserine aminotransferase: IE160_01795.
  L-Serine <=> L-Cysteine. L-Serine + Hydrogen sulfide <=> L-Cysteine + H2O (R00891, EC 4.2.1.22). Catalysed by cystathionine beta-synthase: IE160_10865.
  L-Serine <=> L-Cystathionine. L-Serine + L-Homocysteine <=> L-Cystathionine + H2O (R01290, EC 4.2.1.22). Catalysed by cystathionine beta-synthase: IE160_10865.
  L-Cystathionine <=> L-Homocysteine. L-Cystathionine + H2O <=> L-Homocysteine + Ammonia + Pyruvate (R01286, EC 4.4.1.13). Catalysed by cysteine-S-conjugate beta-lyase: IE160_00645.
  2-(2'-Methylthio)ethylmalic acid <=> 3-(2'-Methylthio)ethylmalic acid (R08620, EC 4.2.1.170). Catalysed by 3-isopropylmalate/(R)-2-methylmalate dehydratase large subunit: leuC.
  2-Oxo-5-methylthiopentanoic acid <=> Homomethionine. 2-Oxo-5-methylthiopentanoic acid + L-Amino acid <=> Homomethionine + 2-Oxo acid (R08622, EC 2.6.1.-). Catalysed by branched-chain amino acid aminotransferase: IE160_03640.
  D-Glycerate <=> 2-Phospho-D-glycerate. D-Glycerate + ATP <=> 2-Phospho-D-glycerate + ADP (R08572, EC 2.7.1.165). Catalysed by glycerate 2-kinase: IE160_10795.
  2-Phospho-D-glycerate <=> Phosphoenolpyruvate. 2-Phospho-D-glycerate <=> Phosphoenolpyruvate + H2O (R00658, EC 4.2.1.11). Catalysed by enolase 1/2/3: eno (IE160_02765).
  2-Phospho-D-glycerate <=> 3-Phospho-D-glycerate (R01518, EC 5.4.2.11). Catalysed by 2,3-bisphosphoglycerate-dependent phosphoglycerate mutase: IE160_10505.
  Ammonia <=> L-Glutamine. L-Glutamine + H2O <=> L-Glutamate + Ammonia (R00256, EC 3.5.1.2, 6.3.5.5). Catalysed by carbamoyl-phosphate synthase large subunit: carB; carbamoyl-phosphate synthase small subunit: carA; phosphoribosylformylglycinamidine synthase subunit PurQ / glutaminase: purQ (IE160_11865).
  L-Proline <=> (S)-1-Pyrroline-5-carboxylate. L-Proline + NAD+ <=> (S)-1-Pyrroline-5-carboxylate + NADH + H+ (R01248, EC 1.5.1.2). Catalysed by pyrroline-5-carboxylate reductase: IE160_00805.
  L-Proline <=> (S)-1-Pyrroline-5-carboxylate. L-Proline + NADP+ <=> (S)-1-Pyrroline-5-carboxylate + NADPH + H+ (R01251, EC 1.5.1.2). Catalysed by pyrroline-5-carboxylate reductase: IE160_00805.
  L-Proline <=> (S)-1-Pyrroline-5-carboxylate. L-Proline + Quinone <=> (S)-1-Pyrroline-5-carboxylate + Hydroquinone (R01253, EC 1.5.5.2). Catalysed by RHH-type transcriptional regulator, proline utilization regulon repressor / proline dehydrogenase / delta 1-pyrroline-5-carboxylate dehydrogenase: IE160_00390.
  ATP + Glycerol <=> ADP + sn-Glycerol 3-phosphate (R00847, EC 2.7.1.30). Catalysed by glycerol kinase: glpK (IE160_10310).
  Links sn-Glycerol 3-phosphate and Glycerol. sn-Glycerol 3-phosphate + H2O <=> Glycerol + Orthophosphate (R00841, EC 3.1.3.21). Catalysed by glycerol-1-phosphatase: IE160_07565.
  Links D-Glyceraldehyde and D-Glycerate. D-Glyceraldehyde + NAD+ + H2O <=> D-Glycerate + NADH + H+ (R01752, EC 1.2.1.3). Catalysed by aldehyde dehydrogenase (NAD+): IE160_05240.
  Phosphatidate <=> CDP-diacylglycerol. CTP + Phosphatidate <=> Diphosphate + CDP-diacylglycerol (R01799, EC 2.7.7.41). Catalysed by phosphatidate cytidylyltransferase: IE160_09215.
  Phosphatidate <=> 1-Acyl-sn-glycerol 3-phosphate. Phosphatidate + CoA <=> 1-Acyl-sn-glycerol 3-phosphate + Acyl-CoA (R02241, EC 2.3.1.51). Catalysed by 1-acyl-sn-glycerol-3-phosphate acyltransferase: IE160_06935.
  1,2-Diacyl-sn-glycerol <=> Phosphatidate. ATP + 1,2-Diacyl-sn-glycerol <=> ADP + Phosphatidate (R02240, EC 2.7.1.107). Catalysed by diacylglycerol kinase (ATP): IE160_00660, IE160_03365.
  ADP <=> ATP. ATP + NDP <=> ADP + Nucleoside triphosphate (R00331, EC 2.7.4.6). Catalysed by nucleoside-diphosphate kinase: ndk (IE160_08265).
  L-Ornithine <=> L-Glutamate 5-semialdehyde. L-Ornithine + 2-Oxoglutarate <=> L-Glutamate 5-semialdehyde + L-Glutamate (R00667, EC 2.6.1.13). Catalysed by ornithine--oxo-acid transaminase: rocD (IE160_00435).
  L-Glutamate 5-semialdehyde <=> L-Glutamyl 5-phosphate. L-Glutamate 5-semialdehyde + Orthophosphate + NADP+ <=> L-Glutamyl 5-phosphate + NADPH + H+ (R03313, EC 1.2.1.41). Catalysed by glutamate-5-semialdehyde dehydrogenase: IE160_08195.
  N-Acetyl-L-glutamate 5-semialdehyde <=> N-Acetyl-L-glutamate 5-phosphate. N-Acetyl-L-glutamate 5-semialdehyde + Orthophosphate + NADP+ <=> N-Acetyl-L-glutamate 5-phosphate + NADPH + H+ (R03443, EC 1.2.1.38). Catalysed by N-acetyl-gamma-glutamyl-phosphate reductase: IE160_07630.
  sn-Glycerol 3-phosphate <=> Glycerone phosphate. sn-Glycerol 3-phosphate + NAD+ <=> Glycerone phosphate + NADH + H+ (R00842, EC 1.1.1.94). Catalysed by glycerol-3-phosphate dehydrogenase (NAD(P)+): IE160_03405.
  sn-Glycerol 3-phosphate <=> Glycerone phosphate. sn-Glycerol 3-phosphate + NADP+ <=> Glycerone phosphate + NADPH + H+ (R00844, EC 1.1.1.94). Catalysed by glycerol-3-phosphate dehydrogenase (NAD(P)+): IE160_03405.
  sn-Glycerol 3-phosphate <=> Glycerone phosphate. sn-Glycerol 3-phosphate + FAD <=> Glycerone phosphate + FADH2 (R00848, EC 1.1.5.3). Catalysed by glycerol-3-phosphate dehydrogenase: IE160_01345, IE160_10315.
  D-Ribulose 5-phosphate <=> D-Xylulose 5-phosphate (R01529, EC 5.1.3.1). Catalysed by ribulose-phosphate 3-epimerase: rpe (IE160_06155).
  2-Polyprenyl-6-methoxy-1,4-benzoquinone <=> 2-Polyprenyl-3-methyl-6-methoxy-1,4-benzoquinone. 2-Polyprenyl-6-methoxy-1,4-benzoquinone + S-Adenosyl-L-methionine <=> 2-Polyprenyl-3-methyl-6-methoxy-1,4-benzoquinone + S-Adenosyl-L-homocysteine (R08774). Catalysed by demethylmenaquinone methyltransferase / 2-methoxy-6-polyprenyl-1,4-benzoquinol methylase: IE160_11095.
  D-Fructose 6-phosphate <=> D-Fructose 1,6-bisphosphate. ATP + D-Fructose 6-phosphate <=> ADP + D-Fructose 1,6-bisphosphate (R00756, EC 2.7.1.11). Catalysed by 6-phosphofructokinase 2: IE160_00530; ATP-dependent phosphofructokinase / diphosphate-dependent phosphofructokinase: IE160_00350.
  D-Fructose 1,6-bisphosphate <=> Glycerone phosphate + D-Glyceraldehyde 3-phosphate (R01068, EC 4.1.2.13). Catalysed by fructose-bisphosphate aldolase, class II: fbaA (IE160_02935).
  D-Glyceraldehyde 3-phosphate <=> Glycerone phosphate (R01015, EC 5.3.1.1). Catalysed by triosephosphate isomerase (TIM): IE160_06320.
  D-Glyceraldehyde 3-phosphate <=> 3-Phospho-D-glyceroyl phosphate. D-Glyceraldehyde 3-phosphate + Orthophosphate + NAD+ <=> 3-Phospho-D-glyceroyl phosphate + NADH + H+ (R01061, EC 1.2.1.12). Catalysed by glyceraldehyde 3-phosphate dehydrogenase (phosphorylating): gap (IE160_06310).
  D-Glyceraldehyde 3-phosphate + D-Fructose 6-phosphate <=> D-Erythrose 4-phosphate + D-Xylulose 5-phosphate. D-Fructose 6-phosphate + D-Glyceraldehyde 3-phosphate <=> D-Erythrose 4-phosphate + D-Xylulose 5-phosphate (R01067, EC 2.2.1.1). Catalysed by transketolase: IE160_06360.
  D-Glyceraldehyde 3-phosphate + Sedoheptulose 7-phosphate <=> D-Xylulose 5-phosphate + D-Ribose 5-phosphate. Sedoheptulose 7-phosphate + D-Glyceraldehyde 3-phosphate <=> D-Ribose 5-phosphate + D-Xylulose 5-phosphate (R01641, EC 2.2.1.1). Catalysed by transketolase: IE160_06360.
  D-Ribose 5-phosphate <=> 5-Phospho-alpha-D-ribose 1-diphosphate. ATP + D-Ribose 5-phosphate <=> AMP + 5-Phospho-alpha-D-ribose 1-diphosphate (R01049, EC 2.7.6.1). Catalysed by ribose-phosphate pyrophosphokinase: IE160_02680.
  D-Ribose 5-phosphate <=> D-Ribulose 5-phosphate (R01056, EC 5.3.1.6). Catalysed by ribose 5-phosphate isomerase B: IE160_08565.
  D-Glyceraldehyde 3-phosphate + Sedoheptulose 7-phosphate <=> D-Erythrose 4-phosphate + D-Fructose 6-phosphate. Sedoheptulose 7-phosphate + D-Glyceraldehyde 3-phosphate <=> D-Erythrose 4-phosphate + D-Fructose 6-phosphate (R08575, EC 2.2.1.2). Catalysed by transaldolase: tal (IE160_06355).
  D-Fructose 6-phosphate <=> D-Fructose 1,6-bisphosphate. D-Fructose 1,6-bisphosphate + H2O <=> D-Fructose 6-phosphate + Orthophosphate (R00762, EC 3.1.3.11). Catalysed by fructose-1,6-bisphosphatase II: glpX (IE160_02940).
  D-Fructose 6-phosphate <=> D-Fructose 1,6-bisphosphate. Diphosphate + D-Fructose 6-phosphate <=> Orthophosphate + D-Fructose 1,6-bisphosphate (R00764, EC 2.7.1.90). Catalysed by ATP-dependent phosphofructokinase / diphosphate-dependent phosphofructokinase: IE160_00350.
  2-Oxoadipate <=> Glutaryl-CoA. 2-Oxoadipate + CoA + NAD+ <=> Glutaryl-CoA + CO2 + NADH + H+ (R01933, EC 1.2.1.-). Catalysed by dihydrolipoyl dehydrogenase: lpdA.
  Glutaryl-CoA <=> Crotonoyl-CoA. Glutaryl-CoA + Electron-transferring flavoprotein <=> Crotonoyl-CoA + Reduced electron-transferring flavoprotein + CO2 (R02488, EC 1.3.8.6). Catalysed by glutaryl-CoA dehydrogenase: IE160_09825.
  Indole <=> L-Tryptophan. L-Serine + Indole <=> L-Tryptophan + H2O (R00674, EC 4.2.1.20). Catalysed by tryptophan synthase alpha chain: IE160_06210; tryptophan synthase beta chain: trpB.
  L-Arginine <=> Urea + L-Ornithine. L-Arginine + H2O <=> L-Ornithine + Urea (R00551, EC 3.5.3.1). Catalysed by arginase: IE160_04365.
  Agmatine <=> N-Carbamoylputrescine. Agmatine + H2O <=> N-Carbamoylputrescine + Ammonia (R01416, EC 3.5.3.12). Catalysed by agmatine deiminase: IE160_02075.
  Propanoyl-CoA <=> (S)-Methylmalonyl-CoA. ATP + Propanoyl-CoA + HCO3- <=> ADP + Orthophosphate + (S)-Methylmalonyl-CoA (R01859, EC 6.4.1.3). Catalysed by acetyl-CoA/propionyl-CoA/long-chain acyl-CoA carboxylase, biotin carboxylase, biotin carboxyl carrier protein: IE160_10155; propionyl-CoA/long-chain acyl-CoA carboxylase carboxyl transferase subunit: IE160_10120.
  Prephenate <=> 3-(4-Hydroxyphenyl)pyruvate. Prephenate + NAD+ <=> 3-(4-Hydroxyphenyl)pyruvate + CO2 + NADH + H+ (R01728, EC 1.3.1.12). Catalysed by prephenate dehydrogenase: IE160_07490.
  Isocitrate <=> Oxalosuccinate. Isocitrate + NADP+ <=> Oxalosuccinate + NADPH + H+ (R01899, EC 1.1.1.42). Catalysed by isocitrate dehydrogenase: IE160_01485.
  Oxalosuccinate <=> 2-Oxoglutarate. Oxalosuccinate <=> 2-Oxoglutarate + CO2 (R00268, EC 1.1.1.42). Catalysed by isocitrate dehydrogenase: IE160_01485.
  (S)-Malate <=> Oxaloacetate. (S)-Malate + Quinone <=> Oxaloacetate + Hydroquinone (R00361, EC 1.1.5.4). Catalysed by malate dehydrogenase (quinone): IE160_10705.
  (S)-Malate <=> Fumarate. (S)-Malate <=> Fumarate + H2O (R01082, EC 4.2.1.2). Catalysed by fumarate hydratase, class II: IE160_02880.
  D-Glucose 1-phosphate <=> alpha-D-Glucose 6-phosphate (R00959, EC 5.4.2.2). Catalysed by phosphoglucomutase: IE160_00650.
  alpha-D-Glucose 6-phosphate <=> beta-D-Glucose 6-phosphate (R02739, EC 5.3.1.9). Catalysed by glucose-6-phosphate isomerase: IE160_06350.
  beta-D-Glucose 6-phosphate <=> D-Glucono-1,5-lactone 6-phosphate. beta-D-Glucose 6-phosphate + NADP+ <=> D-Glucono-1,5-lactone 6-phosphate + NADPH + H+ (R02736, EC 1.1.1.363, 1.1.1.49). Catalysed by glucose-6-phosphate 1-dehydrogenase: IE160_06345, IE160_07005.
  D-Glucono-1,5-lactone 6-phosphate <=> 6-Phospho-D-gluconate. D-Glucono-1,5-lactone 6-phosphate + H2O <=> 6-Phospho-D-gluconate (R02035, EC 3.1.1.31). Catalysed by 6-phosphogluconolactonase: pgl (IE160_06335).
  6-Phospho-D-gluconate <=> D-Ribulose 5-phosphate. 6-Phospho-D-gluconate + NADP+ <=> D-Ribulose 5-phosphate + CO2 + NADPH + H+ (R01528, EC 1.1.1.44). Catalysed by 6-phosphogluconate dehydrogenase: gndA (IE160_02710).
  6-Phospho-D-gluconate <=> D-Ribulose 5-phosphate. 6-Phospho-D-gluconate + NAD+ <=> D-Ribulose 5-phosphate + CO2 + NADH + H+ (R10221, EC 1.1.1.343). Catalysed by 6-phosphogluconate dehydrogenase: gndA.
  beta-D-Glucose 6-phosphate <=> D-Glucono-1,5-lactone 6-phosphate. beta-D-Glucose 6-phosphate + NAD+ <=> D-Glucono-1,5-lactone 6-phosphate + NADH + H+ (R10907, EC 1.1.1.363). Catalysed by glucose-6-phosphate 1-dehydrogenase: IE160_06345, IE160_07005.
  alpha-D-Glucose 6-phosphate <=> beta-D-Fructose 6-phosphate (R02740, EC 5.3.1.9). Catalysed by glucose-6-phosphate isomerase: IE160_06350.
  alpha-D-Glucose 6-phosphate <=> D-Fructose 6-phosphate (R13199, EC 5.3.1.9). Catalysed by glucose-6-phosphate isomerase: IE160_06350.
  D-Glucose 1-phosphate <=> D-Glucose 6-phosphate (R08639, EC 5.4.2.2). Catalysed by phosphoglucomutase: IE160_00650.
  D-Glucose 6-phosphate <=> D-Glucose. ATP + D-Glucose <=> ADP + D-Glucose 6-phosphate (R00299, EC 2.7.1.2). Catalysed by glucokinase: IE160_05225; glucokinase: IE160_06940.
  D-Gluconic acid <=> 6-Phospho-D-gluconate. ATP + D-Gluconic acid <=> ADP + 6-Phospho-D-gluconate (R01737, EC 2.7.1.12). Catalysed by gluconokinase: IE160_02720.
  D-Glucose 6-phosphate <=> D-Fructose 6-phosphate (R00771, EC 5.3.1.9). Catalysed by glucose-6-phosphate isomerase: IE160_06350.
  1D-myo-Inositol 3-phosphate <=> myo-Inositol. 1D-myo-Inositol 3-phosphate + H2O <=> myo-Inositol + Orthophosphate (R01187, EC 3.1.3.25). Catalysed by myo-inositol-1(or 4)-monophosphatase: IE160_11050.
  Starch <=> D-Glucose 1-phosphate. Starch + Orthophosphate <=> Amylose + D-Glucose 1-phosphate (R02111, EC 2.4.1.1). Catalysed by glycogen phosphorylase: glgP (IE160_09160).
  Starch <=> Maltose + Dextrin. Starch <=> Dextrin + Maltose (R02112, EC 3.2.1.1). Catalysed by maltose alpha-D-glucosyltransferase / alpha-amylase: treS (IE160_06460).
  Maltodextrin <=> Maltose. Maltodextrin + H2O <=> Maltose (R11262, EC 3.2.1.1). Catalysed by maltose alpha-D-glucosyltransferase / alpha-amylase: treS.
  L-Homoserine <=> O-Succinyl-L-homoserine. Succinyl-CoA + L-Homoserine <=> CoA + O-Succinyl-L-homoserine (R01777, EC 2.3.1.46). Catalysed by homoserine O-acetyltransferase/O-succinyltransferase: IE160_04305.
  O-Succinyl-L-homoserine <=> Succinate + L-Cystathionine. O-Succinyl-L-homoserine + L-Cysteine <=> L-Cystathionine + Succinate (R03260, EC 2.5.1.48). Catalysed by cystathionine gamma-synthase: IE160_10860.
  Succinate <=> Succinyl-CoA. ATP + Succinate + CoA <=> ADP + Orthophosphate + Succinyl-CoA (R00405, EC 6.2.1.5). Catalysed by succinyl-CoA synthetase alpha subunit: sucD (IE160_01410); succinyl-CoA synthetase beta subunit: sucC (IE160_01405).
  Succinate <=> Fumarate. Quinone + Succinate <=> Hydroquinone + Fumarate (R02164, EC 1.3.5.1). Catalysed by succinate dehydrogenase flavoprotein subunit: IE160_10270; succinate dehydrogenase iron-sulfur subunit: IE160_10275; succinate dehydrogenase cytochrome b subunit: sdhC (IE160_10260).
  L-Threonine <=> Glycine. L-Threonine <=> Glycine + Acetaldehyde (R00751, EC 4.1.2.48). Catalysed by threonine aldolase: IE160_12040.
  L-Threonine <=> 2-Oxobutanoate. L-Threonine <=> 2-Oxobutanoate + Ammonia (R00996, EC 4.3.1.19). Catalysed by threonine dehydratase: IE160_02820.
  Penicillin <=> Penicilloic acid. Penicillin + H2O <=> Penicilloic acid (R06363, EC 3.5.2.6). Catalysed by beta-lactamase class A: IE160_00235.
  Fe-coproporphyrin III <=> Coproporphyrin III. Fe-coproporphyrin III + 2 H+ <=> Coproporphyrin III + Fe2+ (R11329, EC 4.99.1.9). Catalysed by protoporphyrin/coproporphyrin ferrochelatase: IE160_00275.
  Aminofructose 6-phosphate <=> Iminoerythrose 4-phosphate. Aminofructose 6-phosphate + D-Ribose 5-phosphate <=> Iminoerythrose 4-phosphate + Sedoheptulose 7-phosphate (R06590, EC 2.2.1.1). Catalysed by transketolase: IE160_06360.
  AMP <=> ADP. ATP + AMP <=> 2 ADP (R00127, EC 2.7.4.3). Catalysed by adenylate kinase: IE160_01155.
  IMP <=> 1-(5'-Phosphoribosyl)-5-formamido-4-imidazolecarboxamide. IMP + H2O <=> 1-(5'-Phosphoribosyl)-5-formamido-4-imidazolecarboxamide (R01127, EC 3.5.4.10). Catalysed by phosphoribosylaminoimidazolecarboxamide formyltransferase / IMP cyclohydrolase: purH (IE160_01445).
  IMP <=> Xanthosine 5'-phosphate. IMP + NAD+ + H2O <=> Xanthosine 5'-phosphate + NADH + H+ (R01130, EC 1.1.1.205). Catalysed by IMP dehydrogenase: guaB (IE160_01325), IE160_01340.
  Xanthosine 5'-phosphate <=> Xanthine. Xanthosine 5'-phosphate + Diphosphate <=> Xanthine + 5-Phospho-alpha-D-ribose 1-diphosphate (R02142, EC 2.4.2.8). Catalysed by hypoxanthine phosphoribosyltransferase: hpt (IE160_11525).
  Xanthosine 5'-phosphate <=> Xanthosine. Xanthosine 5'-phosphate + H2O <=> Xanthosine + Orthophosphate (R02719, EC 3.1.3.5). Catalysed by 5'-nucleotidase: IE160_11975.
  Xanthosine <=> Xanthine. Xanthosine + H2O <=> Xanthine + D-Ribose (R02143, EC 3.2.2.1). Catalysed by purine nucleosidase: IE160_10090.
  Xanthosine <=> Xanthine. Xanthosine + Orthophosphate <=> Xanthine + alpha-D-Ribose 1-phosphate (R02297, EC 2.4.2.1). Catalysed by purine-nucleoside phosphorylase: IE160_10170.
  (S)-Lactate <=> Pyruvate. (S)-Lactate + NAD+ <=> Pyruvate + NADH + H+ (R00703, EC 1.1.1.27). Catalysed by L-lactate dehydrogenase: IE160_07020.
  5-Phosphoribosylamine <=> 5-Phospho-alpha-D-ribose 1-diphosphate. 5-Phosphoribosylamine + Diphosphate + L-Glutamate <=> L-Glutamine + 5-Phospho-alpha-D-ribose 1-diphosphate + H2O (R01072, EC 2.4.2.14). Catalysed by amidophosphoribosyltransferase: purF (IE160_11810).
  L-Leucine <=> 4-Methyl-2-oxopentanoate. L-Leucine + H2O + NAD+ <=> 4-Methyl-2-oxopentanoate + Ammonia + NADH + H+ (R01088, EC 1.4.1.9). Catalysed by leucine dehydrogenase: IE160_02085.
  L-Leucine <=> 4-Methyl-2-oxopentanoate. L-Leucine + 2-Oxoglutarate <=> 4-Methyl-2-oxopentanoate + L-Glutamate (R01090, EC 2.6.1.42). Catalysed by branched-chain amino acid aminotransferase: IE160_03640.
  Butanoyl-CoA <=> Crotonoyl-CoA. Butanoyl-CoA + FAD <=> FADH2 + Crotonoyl-CoA (R01175, EC 1.3.3.6, 1.3.8.1). Catalysed by acyl-CoA oxidase: IE160_11685; butyryl-CoA dehydrogenase: IE160_04080.
  alpha-D-Glucose <=> beta-D-Glucose (R01602, EC 5.1.3.3). Catalysed by aldose 1-epimerase: IE160_10685.
  beta-D-Glucose <=> beta-D-Glucose 6-phosphate. ATP + beta-D-Glucose <=> ADP + beta-D-Glucose 6-phosphate (R01600, EC 2.7.1.2). Catalysed by glucokinase: IE160_05225; glucokinase: IE160_06940.
  beta-D-Glucose <=> beta-D-Glucose 6-phosphate. Polyphosphate + beta-D-Glucose <=> Polyphosphate + beta-D-Glucose 6-phosphate (R02187, EC 2.7.1.63). Catalysed by polyphosphate glucokinase: IE160_05630.
  Apo-[acyl-carrier protein] <=> Acyl-carrier protein. CoA + Apo-[acyl-carrier protein] <=> Adenosine 3',5'-bisphosphate + Acyl-carrier protein (R01625, EC 2.7.8.7). Catalysed by holo-[acyl-carrier protein] synthase: IE160_01240.
  alpha-D-Glucose <=> alpha-D-Glucose 6-phosphate. ATP + alpha-D-Glucose <=> ADP + alpha-D-Glucose 6-phosphate (R01786, EC 2.7.1.2). Catalysed by glucokinase: IE160_05225; glucokinase: IE160_06940.
  alpha-D-Glucose <=> alpha-D-Glucose 6-phosphate. Polyphosphate + alpha-D-Glucose <=> Polyphosphate + alpha-D-Glucose 6-phosphate (R02189, EC 2.7.1.63). Catalysed by polyphosphate glucokinase: IE160_05630.
  N-Acetylornithine <=> N-Acetyl-L-glutamate 5-semialdehyde. N-Acetylornithine + 2-Oxoglutarate <=> N-Acetyl-L-glutamate 5-semialdehyde + L-Glutamate (R02283, EC 2.6.1.11). Catalysed by acetylornithine/N-succinyldiaminopimelate aminotransferase: IE160_07615.
  Prunasin <=> Mandelonitrile. Prunasin + H2O <=> Mandelonitrile + D-Glucose (R02558, EC 3.2.1.21). Catalysed by beta-glucosidase: IE160_02005; beta-glucosidase: IE160_00620, IE160_10820.
  Prunasin <=> Amygdalin. Prunasin + D-Glucose <=> Amygdalin + H2O (R02985, EC 3.2.1.21). Catalysed by beta-glucosidase: IE160_02005; beta-glucosidase: IE160_00620, IE160_10820.
  (S)-2-Methylbutanoyl-CoA <=> 2-Methylbut-2-enoyl-CoA. (S)-2-Methylbutanoyl-CoA + Acceptor <=> 2-Methylbut-2-enoyl-CoA + Reduced acceptor (R03172, EC 1.3.8.1). Catalysed by butyryl-CoA dehydrogenase: IE160_04080.
  Links (S)-2-Methylbutanoyl-CoA and CoA. (S)-2-Methylbutanoyl-CoA + Enzyme N6-(dihydrolipoyl)lysine <=> CoA + [Dihydrolipoyllysine-residue (2-methylpropanoyl)transferase] S-(2-methylbutanoyl)dihydrolipoyllysine (R03174, EC 2.3.1.168). Catalysed by 2-oxoisovalerate dehydrogenase E2 component (dihydrolipoyl transacylase): IE160_12270.
  5-Phosphoribosylamine <=> 5'-Phosphoribosylglycinamide. ATP + 5-Phosphoribosylamine + Glycine <=> ADP + Orthophosphate + 5'-Phosphoribosylglycinamide (R04144, EC 6.3.4.13). Catalysed by phosphoribosylamine---glycine ligase: purD (IE160_11825).
  5'-Phosphoribosylglycinamide <=> 5'-Phosphoribosyl-N-formylglycinamide. 10-Formyltetrahydrofolate + 5'-Phosphoribosylglycinamide <=> Tetrahydrofolate + 5'-Phosphoribosyl-N-formylglycinamide (R04325, EC 2.1.2.2). Catalysed by phosphoribosylglycinamide formyltransferase 1: IE160_01440.
  5'-Phosphoribosyl-N-formylglycinamide <=> 2-(Formamido)-N1-(5'-phosphoribosyl)acetamidine. ATP + 5'-Phosphoribosyl-N-formylglycinamide + L-Glutamine + H2O <=> ADP + Orthophosphate + 2-(Formamido)-N1-(5'-phosphoribosyl)acetamidine + L-Glutamate (R04463, EC 6.3.5.3). Catalysed by phosphoribosylformylglycinamidine synthase subunit PurS: purS (IE160_11860); phosphoribosylformylglycinamidine synthase subunit PurQ / glutaminase: purQ; phosphoribosylformylglycinamidine synthase subunit PurL: purL (IE160_11890).
  2-(Formamido)-N1-(5'-phosphoribosyl)acetamidine <=> Aminoimidazole ribotide. ATP + 2-(Formamido)-N1-(5'-phosphoribosyl)acetamidine <=> ADP + Orthophosphate + Aminoimidazole ribotide (R04208, EC 6.3.3.1). Catalysed by phosphoribosylformylglycinamidine cyclo-ligase: IE160_11805.
  Aminoimidazole ribotide <=> 5-Carboxyamino-1-(5-phospho-D-ribosyl)imidazole. ATP + Aminoimidazole ribotide + HCO3- <=> ADP + Orthophosphate + 5-Carboxyamino-1-(5-phospho-D-ribosyl)imidazole (R07404, EC 6.3.4.18). Catalysed by 5-(carboxyamino)imidazole ribonucleotide synthase: IE160_10065.
  5-Carboxyamino-1-(5-phospho-D-ribosyl)imidazole <=> 1-(5-Phospho-D-ribosyl)-5-amino-4-imidazolecarboxylate (R07405, EC 5.4.99.18). Catalysed by 5-(carboxyamino)imidazole ribonucleotide mutase: purE (IE160_10055).
  1-(5-Phospho-D-ribosyl)-5-amino-4-imidazolecarboxylate <=> 1-(5'-Phosphoribosyl)-5-amino-4-(N-succinocarboxamide)-imidazole. ATP + 1-(5-Phospho-D-ribosyl)-5-amino-4-imidazolecarboxylate + L-Aspartate <=> ADP + Orthophosphate + 1-(5'-Phosphoribosyl)-5-amino-4-(N-succinocarboxamide)-imidazole (R04591, EC 6.3.2.6). Catalysed by phosphoribosylaminoimidazole-succinocarboxamide synthase: IE160_11830.
  1-(5'-Phosphoribosyl)-5-amino-4-(N-succinocarboxamide)-imidazole <=> 1-(5'-Phosphoribosyl)-5-amino-4-imidazolecarboxamide. 1-(5'-Phosphoribosyl)-5-amino-4-(N-succinocarboxamide)-imidazole <=> Fumarate + 1-(5'-Phosphoribosyl)-5-amino-4-imidazolecarboxamide (R04559, EC 4.3.2.2). Catalysed by adenylosuccinate lyase: purB (IE160_12310).
  1-(5'-Phosphoribosyl)-5-amino-4-imidazolecarboxamide <=> 1-(5'-Phosphoribosyl)-5-formamido-4-imidazolecarboxamide. 10-Formyltetrahydrofolate + 1-(5'-Phosphoribosyl)-5-amino-4-imidazolecarboxamide <=> Tetrahydrofolate + 1-(5'-Phosphoribosyl)-5-formamido-4-imidazolecarboxamide (R04560, EC 2.1.2.3). Catalysed by phosphoribosylaminoimidazolecarboxamide formyltransferase / IMP cyclohydrolase: purH.
  2-Octaprenyl-6-methoxy-1,4-benzoquinone <=> 2-Octaprenyl-3-methyl-6-methoxy-1,4-benzoquinone. 2-Octaprenyl-6-methoxy-1,4-benzoquinone + S-Adenosyl-L-methionine <=> 2-Octaprenyl-3-methyl-6-methoxy-1,4-benzoquinone + S-Adenosyl-L-homocysteine (R04990). Catalysed by demethylmenaquinone methyltransferase / 2-methoxy-6-polyprenyl-1,4-benzoquinol methylase: IE160_11095.
  Very-long-chain acyl-CoA <=> Very-long-chain alpha-carboxyacyl-CoA. ATP + Very-long-chain acyl-CoA + HCO3- <=> ADP + Orthophosphate + Very-long-chain alpha-carboxyacyl-CoA (R13256, EC 6.4.1.-). Catalysed by acetyl-CoA/propionyl-CoA/long-chain acyl-CoA carboxylase, biotin carboxylase, biotin carboxyl carrier protein: IE160_10155; propionyl-CoA/long-chain acyl-CoA carboxylase carboxyl transferase subunit: IE160_10120.
  UDP-glucose <=> D-Glucose 1-phosphate. UTP + D-Glucose 1-phosphate <=> Diphosphate + UDP-glucose (R00289, EC 2.7.7.9). Catalysed by UTP--glucose-1-phosphate uridylyltransferase: galU (IE160_02160).
  D-Fructose <=> D-Fructose 6-phosphate. ATP + D-Fructose <=> ADP + D-Fructose 6-phosphate (R00760, EC 2.7.1.4). Catalysed by fructokinase: IE160_04895.
  Sucrose <=> D-Fructose. Sucrose + H2O <=> D-Fructose + D-Glucose (R00801, EC 3.2.1.20). Catalysed by alpha-glucosidase: IE160_11040.
  alpha,alpha'-Trehalose 6-phosphate <=> alpha,alpha-Trehalose. alpha,alpha'-Trehalose 6-phosphate + H2O <=> alpha,alpha-Trehalose + Orthophosphate (R02778, EC 3.1.3.12). Catalysed by trehalose 6-phosphate phosphatase: otsB (IE160_03485).
  (S)-3-Methyl-2-oxopentanoic acid + Enzyme N6-(lipoyl)lysine <=> [Dihydrolipoyllysine-residue (2-methylpropanoyl)transferase] S-(2-methylbutanoyl)dihydrolipoyllysine + CO2 (R04225, EC 1.2.4.4). Catalysed by 2-oxoisovalerate dehydrogenase E1 component subunit alpha: IE160_12280; 2-oxoisovalerate dehydrogenase E1 component subunit beta: IE160_12275.
  Prephytoene diphosphate <=> all-trans-Phytoene + Diphosphate (R07270, EC 2.5.1.32). Catalysed by 15-cis-phytoene synthase: IE160_12165.
  Enzyme N6-(dihydrolipoyl)lysine + NAD+ <=> Enzyme N6-(lipoyl)lysine + NADH + H+ (R07618, EC 1.8.1.4). Catalysed by dihydrolipoyl dehydrogenase: lpdA.

Modules complete in this genome
  Valine/isoleucine biosynthesis, pyruvate => valine / 2-oxobutanoate => isoleucine (M00019)
  Cysteine biosynthesis, serine => cysteine (M00021)
  Riboflavin biosynthesis, plants and bacteria, GTP => riboflavin/FMN/FAD (M00125)
  C10-C20 isoprenoid biosynthesis, bacteria (M00364)
  C10-C20 isoprenoid biosynthesis, archaea (M00365)
  Histidine biosynthesis, PRPP => histidine (M00026)
  Threonine biosynthesis, aspartate => homoserine => threonine (M00018)
  C5 isoprenoid biosynthesis, non-mevalonate pathway (M00096)
  Leucine biosynthesis, 2-oxoisovalerate => 2-oxoisocaproate (M00432)
  Ornithine-ammonia cycle (M00978)
